Toluene degradation - Chelativorans sp. BNC1
KEGG pathway mes00623
Organism: Chelativorans sp. BNC1 (Prokaryotes > Bacteria > Alphaproteobacteria > Chelativorans)
The steps and any description are KEGG's general ones. This genome's genes are matched to them by orthology.
Class: Metabolism > Xenobiotics biodegradation and metabolism

## Reactions
3-Methyl-cis,cis-hexadienedioate => 4-Methylmuconolactone. 4-Methylmuconolactone <=> 3-Methyl-cis,cis-hexadienedioate (R05300, EC 5.5.1.1). Catalysed by muconate cycloisomerase: Meso_2396.
3-Methyl-cis,cis-hexadienedioate <=> 3-Methylmuconolactone (R09229, EC 5.5.1.1). Catalysed by muconate cycloisomerase: Meso_2396.
